One subsystem of AGORA2 Escherichia coli P0301867 1, a genome-scale metabolic model of Escherichia coli P0301867 1, version 2.01: 10 reactions and 8 genes.

- Acetyl-CoA + Butanoyl-CoA <-> 3-Oxohexanoyl-CoA + Coenzyme A in the cytosol. acetyl-CoA C-acyltransferase (butanoyl-CoA) (r) (EC 2.3.1.16), encoded by (ECP03018671_RS13865 or ECP03018671_RS23500 or ECP03018671_RS14445) or (ECP03018671_RS17660 or ECP03018671_RS13865 or ECP03018671_RS14445 or ECP03018671_RS23500).
- Acetyl-CoA + Hexanoyl-CoA (n-C6:0CoA) <-> 3-Oxooctanoyl-CoA + Coenzyme A in the cytosol. acetyl-CoA C-acyltransferase (hexanoyl-CoA) (r) (EC 2.3.1.16), encoded by ECP03018671_RS23500 or ECP03018671_RS14445 or ECP03018671_RS13865.
- Acetyl-CoA + Octanoyl-CoA (n-C8:0CoA) <-> 3-Oxodecanoyl-CoA + Coenzyme A in the cytosol. acetyl-CoA C-acyltransferase (octanoyl-CoA) (r) (EC 2.3.1.16), encoded by ECP03018671_RS13865 or ECP03018671_RS23500 or ECP03018671_RS14445.
- Acetyl-CoA + Decanoyl-CoA (n-C10:0CoA) <-> 3-Oxododecanoyl-CoA + Coenzyme A in the cytosol. acetyl-CoA C-acyltransferase (decanoyl-CoA) (r) (EC 2.3.1.16), encoded by ECP03018671_RS14445 or ECP03018671_RS23500 or ECP03018671_RS13865.
- Acetyl-CoA + Dodecanoyl-CoA (n-C12:0CoA) <-> 3-Oxotetradecanoyl-CoA + Coenzyme A in the cytosol. acetyl-CoA C-acyltransferase (dodecanoyl-CoA) (r) (EC 2.3.1.16), encoded by ECP03018671_RS14445 or ECP03018671_RS23500 or ECP03018671_RS13865.
- Acetyl-CoA + Tetradecanoyl-CoA (n-C14:0CoA) <-> 3-oxopalmitoyl-CoA(4-) + Coenzyme A in the cytosol. acetyl-CoA C-acyltransferase (tetradecanoyl-CoA) (r) (EC 2.3.1.16), encoded by ECP03018671_RS23500 or ECP03018671_RS14445 or ECP03018671_RS13865.
- acyl carrier protein + Acetyl-CoA <-> Acetyl-ACP + Coenzyme A in the cytosol. Acetyl Coenzyme A Acp Transacylase (EC 2.3.1.38), encoded by ECP03018671_RS07400 and ECP03018671_RS07380.
- gamma-butyrobetainyl-CoA + Nicotinamide adenine dinucleotide <-> crotonobetainyl-CoA + proton + Nicotinamide adenine dinucleotide - reduced in the cytosol. Butyrobetainyl-CoA conversion to crotonobetainyl-CoA, no gene assigned.
- L-Carnitine + crotonobetainyl-CoA <-> L-Carnitinyl-CoA + crotonobetaine in the cytosol. crotonobetainyl-CoA: carnitine CoA transferase (EC 2.8.3.21), encoded by ECP03018671_RS01460.
- acyl carrier protein + Malonyl-CoA <-> Coenzyme A + Malonyl-[acyl-carrier protein] in the cytosol. Malonyl Coenzyme A-Acp Transacylase (EC 2.3.1.85), encoded by ECP03018671_RS07385.

Genes: ECP03018671_RS13865, ECP03018671_RS23500, ECP03018671_RS14445, ECP03018671_RS17660, ECP03018671_RS07400, ECP03018671_RS07380, ECP03018671_RS01460, ECP03018671_RS07385

Subsystem: Fatty acid oxidation